Pentose phosphate pathway in Ehrlichia chaffeensis str. Arkansas
Subsystem of 205920.11 (emmamglass/PATHGENN), a genome-scale metabolic model of Ehrlichia chaffeensis str. Arkansas. It holds 7 reactions and 6 genes.
The model file names no subsystems; reactions are grouped by the subsystem or pathway that their identifiers have in BiGG, VMH, KEGG or MetaCyc, so a group may be only a fragment of its pathway.
Identifiers like scou:SCORR_v1c07590 are KEGG genes, often of other species, which seem to stand in for this genome's matching genes.

1. Phosphoglucomutase (rxn34262_c), EC 5.4.2.2, 5.4.2.7
   Ribose 1-phosphate <=> alpha-D-Ribose 5-phosphate  (cytosol)
   Genes: scou:SCORR_v1c07590

2. Transketolase (rxn34273_c), EC 2.2.1.1
   D-Xylulose5-phosphate + alpha-D-Ribose 5-phosphate <=> Glyceraldehyde3-phosphate + Sedoheptulose7-phosphate  (cytosol)
   Genes: ech:ECH_0465

3. 2-Deoxy-D-Ribose-5-Phosphate Acetaldehyde-Lyase (D-Glyceraldehyde-3-Phosphate-Forming) (rxn00784_c), EC 4.1.2.4
   deoxyribose-5-phosphate <=> Acetaldehyde + Glyceraldehyde3-phosphate  (cytosol)
   Genes: tid:Thein_0176

4. Transaldolase (rxn33318_c), EC 2.2.1.2
   Sedoheptulose7-phosphate + Glyceraldehyde3-phosphate <=> D-fructose-6-phosphate + D-Erythrose4-phosphate  (cytosol)
   Genes: ech:ECH_0575

5. D-Fructose 6-phosphate:D-glyceraldehyde-3-phosphate glycolaldehyde transferase (rxn27536_c), EC 2.2.1.1
   D-Xylulose5-phosphate + D-Erythrose4-phosphate <=> 6-O-phosphonato-beta-D-fructofuranose + Glyceraldehyde3-phosphate  (cytosol)
   Genes: ech:ECH_0465

6. 5-phosphoribose pyrophosphorylase (rxn38273_c), EC 2.7.6.1
   ribose-5-phosphate + ATP <=> PRPP + AMP + H+  (cytosol)
   Genes: ech:ECH_1024

7. 5-phosphoribose isomerase (rxn38284_c), EC 5.3.1.6
   ribose-5-phosphate <=> D-Ribulose5-phosphate  (cytosol)
   Genes: ech:ECH_0638

Genes: scou:SCORR_v1c07590, tid:Thein_0176, ech:ECH_1024, ech:ECH_0638, ech:ECH_0575, ech:ECH_0465